MetaCyc:5-deoxystrigol biosynthesis in an organism or community that the file does not name
Subsystem of Model Exported from COBRA Toolbox (emilpaulitz/PCM), a genome-scale metabolic model of an organism or community that the file does not name. It holds 3 reactions and 3 genes.

1. beta-carotene 9-cis-all-trans isomerase, EC 5.2.1.14
   beta-Carotene <-> 9-cis-beta-Carotene  (chloroplast)
   Genes: At1g03055

2. 9-cis-beta-carotene:O2 oxidoreductase (9',10'-cleaving), EC 1.13.11.68
   O2, oxygen + 9-cis-beta-Carotene <-> 9-cis-10'-Apo-beta-carotenal + beta-Ionone  (chloroplast)
   Genes: At2g44990

3. 9-cis-10'-apo-beta-carotenal:O2 oxidoreductase (14,15-cleaving, carlactone-forming), EC 1.13.11.69
   2 O2, oxygen + 9-cis-10'-Apo-beta-carotenal <-> Carlactone + (2E,4E,6E)-7-Hydroxy-4-methylhepta-2,4,6-trienal  (chloroplast)
   Genes: At4g32810

Genes: At1g03055, At2g44990, At4g32810